One subsystem of C_symbiosum (DriesClose/Validation-PaRMMoSaHN), a genome-scale metabolic model of an organism or community that the file does not name: 4 reactions and 3 genes.

- Adenylosuccinate <=> AMP + Fumarate in the cytosol. N6-(1,2-dicarboxyethyl)AMP AMP-lyase (fumarate-forming) (EC 4.3.2.2), encoded by NOEMGP_04610. KEGG R01083; MetaNetX MNXR95493.
- SAICAR <=> H+ + Fumarate + AICAR in the cytosol. 1-(5'-Phosphoribosyl)-5-amino-4-(N-succinocarboxamide)-imidazole AMP-lyase (EC 4.3.2.2), encoded by NOEMGP_04610. MetaNetX MNXR95494.
- ATP + H2CO3 + AIR => Phosphate + H+ + ADP + 5'-Phosphoribosyl-4-carboxy-5-aminoimidazole in the cytosol. NCAIR synthetase and NCAIR mutase, encoded by NOEMGP_11175.
- ATP + L-Aspartate + 5'-Phosphoribosyl-4-carboxy-5-aminoimidazole => Phosphate + H+ + ADP + SAICAR in the cytosol. 1-(5-Phosphoribosyl)-5-amino-4-carboxyimidazole:L-aspartate ligase (ADP-forming) (EC 6.3.2.6), encoded by NOEMGP_04615. MetaNetX MNXR103158.

Subsystem: IMPSYN-HIGH-HCO3